Valine, leucine and isoleucine degradation in an organism or community that the file does not name
Subsystem of Model Exported from COBRA Toolbox (emilpaulitz/PCM), a genome-scale metabolic model of an organism or community that the file does not name. It holds 6 reactions and 1 gene.

- alpha-Ketoglutarate, 2-Oxoglutarate + L-Leucine + 0.0861593 prot_G00840 -> Glutamate + 4-Methyl-2-oxopentanoate in the chloroplast. L-Leucine:2-oxoglutarate aminotransferase (EC 2.6.1.42), encoded by ATAre_6_3G44950.
- Glutamate + 4-Methyl-2-oxopentanoate + 0.148933 prot_G00840 -> alpha-Ketoglutarate, 2-Oxoglutarate + L-Leucine in the chloroplast. L-Leucine:2-oxoglutarate aminotransferase (reversible) (EC 2.6.1.42), encoded by ATAre_6_3G44950.
- alpha-Ketoglutarate, 2-Oxoglutarate + L-Valine + 0.0847584 prot_G00840 -> Glutamate + 3-Methyl-2-oxobutanoate in the chloroplast. L-Valine:2-oxoglutarate aminotransferase (EC 2.6.1.42), encoded by ATAre_6_3G44950.
- Glutamate + 3-Methyl-2-oxobutanoate + 0.0599154 prot_G00840 -> alpha-Ketoglutarate, 2-Oxoglutarate + L-Valine in the chloroplast. L-Valine:2-oxoglutarate aminotransferase (reversible) (EC 2.6.1.42), encoded by ATAre_6_3G44950.
- alpha-Ketoglutarate, 2-Oxoglutarate + H+, proton + L-Isoleucine + 0.0599154 prot_G00840 -> Glutamate + (S)-3-Methyl-2-oxopentanoic acid in the chloroplast. L-Isoleucine:2-oxoglutarate aminotransferase (EC 2.6.1.42), encoded by ATAre_6_3G44950.
- Glutamate + (S)-3-Methyl-2-oxopentanoic acid + 0.0599154 prot_G00840 -> alpha-Ketoglutarate, 2-Oxoglutarate + H+, proton + L-Isoleucine in the chloroplast. L-Isoleucine:2-oxoglutarate aminotransferase (reversible) (EC 2.6.1.42), encoded by ATAre_6_3G44950.